PYRUVATE METABOLISM in an organism or community that the file does not name
Subsystem of AUG15_reduced_model_CF_WT_P4_Bio143 (LewisLabUCSD/iCHO3K), a genome-scale metabolic model of an organism or community that the file does not name. It holds 21 reactions and 33 genes.

1. hydroxyacylglutathione hydrolase, mitochondrial (GLYOXm), EC 3.1.2.6
   h2o + (r)-s-lactoylglutathionate(1-) -> H+ + reduced glutathione + (r)-lactate  (mitochondrion)
   Genes: Hagh

2. lactaldehyde dehydrogenase, mitochondrial (LCADim)
   h2o + NAD+ + (s)-lactaldehyde -> 2 H+ + NADH + (s)-lactate  (mitochondrion)
   Genes: Aldh6a1 or Aldh5a1 or Aldh4a1 or Aldh18a1 or Aldh2 or Aldh1b1

3. malic enzyme (NAD), mitochondrial (ME1m), EC 1.1.1.38, 1.1.1.39
   NAD+ + (s)-malate(2-) -> pyruvate + NADH + co2  (mitochondrion)
   Genes: Me2

4. pyruvate carboxylase (PCm), EC 6.4.1.1
   pyruvate + atp c10h12n5o13p3 + bicarbonate -> H+ + oxaloacetate + adp c10h12n5o10p2 + phosphate  (mitochondrion)
   Genes: Pc

5. malic enzyme (NADP) (ME2), EC 1.1.1.40
   NADP+ + (s)-malate(2-) -> co2 + NADPH + pyruvate  (cytosol)
   Genes: Me1

6. malic enzyme (NADP), mitochondrial (ME2m), EC 1.1.1.40
   NADP+ + (s)-malate(2-) -> pyruvate + co2 + NADPH  (mitochondrion)
   Genes: Me3 or Me2

7. methyglyoxylate synthase 2 (from g3p) (MGSA2)
   glyceraldehyde 3-phosphate -> phosphate + methylglyoxal  (cytosol)

8. aldose reductase (methylglyoxal) (ALR2), EC 1.1.1, 1.1.1.-
   H+ + NADPH + methylglyoxal -> NADP+ + acetol cytosol  (cytosol)
   Genes: LOC100751755 or Akr1b1 or Akr1a1

9. aldose reductase (acetol) (ALR3)
   H+ + NADPH + acetol cytosol -> NADP+ + (s)-propane-1,2-diol  (cytosol)
   Genes: LOC100751755 or Akr1b1 or Akr1a1

10. alcohol dehydrogenase (L-1,2-propanediol) (ALCD21_L)
   NAD+ + (s)-propane-1,2-diol -> H+ + NADH + (s)-lactaldehyde  (cytosol)
   Genes: LOC100767633 or LOC100756617 or LOC100760081 or LOC100767061 or Adh7 or Adh5 or Adhfe1 or LOC100773005

11. alcohol dehydrogenase (L-lactaldehyde) (ALCD22_L), EC 1.1.1.21, 1.1.1.6, 1.1.1.78
   NAD+ + (s)-lactaldehyde -> H+ + NADH + methylglyoxal  (cytosol)
   Genes: LOC100767633 or LOC100756617 or LOC100760081 or LOC100767061 or Adh7 or Adh5 or Adhfe1 or LOC100773005

12. D-Lactaldehyde:NAD+ 1-oxidoreductase (LALDO2x), EC 1.1.1.78, 1.1.1.79
   H+ + NADH + methylglyoxal -> NAD+ + (r)-lactaldehyde  (cytosol)
   Genes: Akr1b1

13. alcohol dehydrogenase (D-lactaldehyde) (ALCD22_D)
   NAD+ + (r)-lactaldehyde -> H+ + NADH + methylglyoxal  (cytosol)
   Genes: LOC100767633 or LOC100756617 or LOC100760081 or LOC100767061 or Adh7 or Adh5 or Adhfe1 or LOC100773005

14. D-Lactaldehyde:NAD+ oxidoreductase (glutathione-formylating) (LALDO)
   NAD+ + reduced glutathione + (r)-lactaldehyde <-> H+ + NADH + (r)-s-lactoylglutathionate(1-)  (cytosol)
   Genes: Adh5

15. hydroxyacylglutathione hydrolase (GLYOX), EC 3.1.2.6
   h2o + (r)-s-lactoylglutathionate(1-) -> H+ + reduced glutathione + (r)-lactate  (cytosol)
   Genes: Hagh

16. lactaldehyde dehydrogenase (LCADi_D), EC 1.2.1.23, 1.2.1.3
   h2o + NAD+ + (r)-lactaldehyde -> 2 H+ + NADH + (r)-lactate  (cytosol)
   Genes: LOC100756470 or Aldh1a3 or LOC100755596 or LOC100757658 or LOC100757371 or Aldh7a1 or Aldh9a1 or Aldh3b2 or Aldh1a2

17. Propane-1,2-diol:NAD+ 1-oxidoreductase (PPDOx)
   H+ + NADH + (r)-lactaldehyde -> NAD+ + (r)-propane-1,2-diol  (cytosol)
   Genes: Akr1b1

18. alcohol dehydrogenase (D-1,2-propanediol) (ALCD21_D), EC 1.1.1.77
   NAD+ + (r)-propane-1,2-diol -> H+ + NADH + (r)-lactaldehyde  (cytosol)
   Genes: LOC100767633 or LOC100756617 or LOC100760081 or LOC100767061 or Adh7 or Adh5 or Adhfe1 or LOC100773005

19. Propane-1,2-diol:NADP+ 1-oxidoreductase (PPDOy), EC 1.1.1
   H+ + NADPH + (r)-lactaldehyde -> NADP+ + (r)-propane-1,2-diol  (cytosol)
   Genes: Akr1a1 or LOC100757262 or Akr1b8 or Akr1b1

20. Propane-1, 2-Diol:NAD+ 1-Oxidoreductase (HMR_3855)
   H+ + NADPH + (s)-lactaldehyde -> NADP+ + (r)-propane-1,2-diol  (cytosol)
   Genes: Akr1b1 or Akr1b8

21. lactaldehyde dehydrogenase (LCADi), EC 1.2.1.22
   h2o + NAD+ + (s)-lactaldehyde -> 2 H+ + NADH + (s)-lactate  (cytosol)
   Genes: LOC100756470 or Aldh1a3 or LOC100755596 or LOC100757658 or LOC100757371 or Aldh7a1 or Aldh9a1 or Aldh3b2 or Aldh1a2

Genes: LOC100767633, LOC100756617, LOC100760081, LOC100767061, Adh7, Adh5, Adhfe1, LOC100773005, LOC100751755, Akr1b1, Akr1a1, Hagh, Akr1b8, LOC100756470, Aldh1a3, LOC100755596, LOC100757658, LOC100757371, Aldh7a1, Aldh9a1, Aldh3b2, Aldh1a2, Aldh6a1, Aldh5a1, Aldh4a1, Aldh18a1, Aldh2, Aldh1b1, Me2, Me1, Me3, Pc, LOC100757262